Path2Models BMID000000141059: Caprolactam degradation
Organism: Streptococcus agalactiae serotype III (strain NEM316)
1 reaction and 1 gene.
The model assigns no subsystems; reactions are grouped by the KEGG pathway of their KEGG reaction, so a group may be only a fragment of its pathway. Arrows are two-way because the pipeline did not curate directions.

1. (S)-3-hydroxyacyl-CoA:NAD+ oxidoreductase, EC 1.1.1.157, 1.1.1.35
   H(+) + NADH(2-) + 3-oxoadipyl-CoA(5-) ⇌ 3-hydroxyadipyl-CoA + NAD(+)  (intracellular)
   Genes: gbs1717